One subsystem of KBase model GCF_000010125.1, a genome-scale metabolic model of Staphylococcus saprophyticus subsp. saprophyticus ATCC 15305 = NCTC 7292: 7 reactions and 4 genes.
The model file names no subsystems; reactions are grouped by the subsystem or pathway that their identifiers have in BiGG, VMH, KEGG or MetaCyc, so a group may be only a fragment of its pathway.

reaction | equation | compartment | EC | gene rule | PMID
Undecaprenyl-diphosphate phosphohydrolase | H2O + Bactoprenyl diphosphate → Phosphate + 2 H+ + Undecaprenylphosphate | cytosol | 3.6.1.27 | SSP_RS10190 | -
UDPMurAc(oyl-L-Ala-D-gamma-Glu-L-Lys-D-Ala-D-Ala):undecaprenyl-phosphate phospho-N-acetylmuramoyl-pentapeptide-transferase | Undecaprenylphosphate + UDPMurAc(oyl-L-Ala-D-gamma-Glu-L-Lys-D-Ala-D-Ala) ⇌ UMP + MurAc(oyl-L-Ala-D-gamma-Glu-L-Lys-D-Ala-D-Ala)-diphospho- undecaprenol | cytosol | 2.7.8.13 | mraY [SSP_RS08045] | -
UDP-N-acetylmuramoyl-L-alanyl-gamma-D-glutamyl-meso-2,6-diaminopimeloyl-D-alanyl-D-alanine:undecaprenyl-phosphate phospho-N-acetylmuramoyl-pentapeptide-transferase | Undecaprenylphosphate + UDP-N-acetylmuramoyl-L-alanyl-D-glutamyl-6-carboxy-L-lysyl-D-alanyl- D-alanine ⇌ UMP + Undecaprenyl-diphospho-N-acetylmuramoyl-L-alanyl-D-glutamyl-meso-2-6-diaminopimeloyl-D-alanyl-D-alanine | cytosol | 2.7.8.13 | mraY [SSP_RS08045] | -
UDP-N-acetyl-D-glucosamine:undecaprenyl-diphospho-N-acetylmuramoyl-L-alanyl-gamma-D-glutamyl-meso-2,6-diaminopimeloyl-D-alanyl-D-alanine 4-beta-N-acetylglucosaminlytransferase | UDP-N-acetylglucosamine + Undecaprenyl-diphospho-N-acetylmuramoyl-L-alanyl-D-glutamyl-meso-2-6-diaminopimeloyl-D-alanyl-D-alanine ⇌ UDP + Undecaprenyl-diphospho-N-acetylmuramoyl--N-acetylglucosamine-L-ala-D-glu-meso-2-6-diaminopimeloyl-D-ala-D-ala | cytosol | 2.4.1.227 | SSP_RS06720 | -
Undecaprenyl-diphospho-N-acetylmuramoyl-(N-acetylglucosamine)- | ATP + NH3 + Undecaprenyl-diphospho-N-acetylmuramoyl--N-acetylglucosamine-L-ala-D-glu-meso-2-6-diaminopimeloyl-D-ala-D-ala → ADP + Phosphate + H+ + Undecaprenyl-diphospho-N-acetylmuramoyl-(N-acetylglucosamine)-L-alanyl-D-glutaminyl-meso-2,6-diaminopimeloyl-D-alanyl-D-alanine | cytosol | 6.3.1.2 | glnA [SSP_RS07360] | -
UDP-N-acetyl-D-glucosamine:N-acetyl-alpha-D-muramyl(oyl-L-Ala-gamma-D-Glu-L-Lys-D-Ala-D-Ala)-diphosphoundecaprenol 4-beta-N-acetylglucosaminlytransferase | UDP-N-acetylglucosamine + MurAc(oyl-L-Ala-D-gamma-Glu-L-Lys-D-Ala-D-Ala)-diphospho- undecaprenol ⇌ UDP + Undecaprenyl-diphospho-N-acetylmuramoyl-(N-acetylglucosamine)-L-alanyl-gamma-D-glutamyl-L-lysyl-D-alanyl-D-alanine | cytosol | 2.4.1.227 | SSP_RS06720 | -
Undecaprenyl-diphospho-N-acetylmuramoyl-(N-acetylglucosamine)-L-alanyl-gamma-D-glutamyl-L-lysyl-D-alanyl-D-alanine:ammonia ligase (ADP-forming) | ATP + NH3 + Undecaprenyl-diphospho-N-acetylmuramoyl-(N-acetylglucosamine)-L-alanyl-gamma-D-glutamyl-L-lysyl-D-alanyl-D-alanine → ADP + Phosphate + H+ + Undecaprenyl-diphospho-N-acetylmuramoyl-(N-acetylglucosamine)-L-alanyl-D-isoglutaminyl-L-lysyl-D-alanyl-D-alanine | cytosol | 6.3.5.- | glnA [SSP_RS07360] | -

Subsystem: Peptidoglycan biosynthesis